PEPTIDOGLYCANSYN-PWY2 in Akkermansia muciniphila
Subsystem of YL44 (AGStecher/OMM12-Resource), a genome-scale metabolic model of Akkermansia muciniphila. It holds 13 reactions and 8 genes.

1. Phosphoenolpyruvate:UDP-N-acetyl-D-glucosamine 1-carboxyvinyl-transferase (rxn00461_c0), EC 2.5.1.7
   Phosphoenolpyruvate + UDP-N-acetylglucosamine -> Phosphate + UDP-N-acetylglucosamine enolpyruvate  (cytosol)
   Genes: QQR33983_1
   KEGG R00660; MetaNetX MNXR105032

2. UDP-N-acetylmuramate:NADP+ oxidoreductase (rxn02284_c0), EC 1.3.1.98, 1.1.1.158
   H+ + NADH + UDP-N-acetylglucosamine enolpyruvate -> NAD + UDP-MurNAc  (cytosol)
   Genes: QQR32790_1
   MetaNetX MNXR108012

3. UDP-N-acetylmuramate:L-alanine ligase (ADP-forming) (rxn02286_c0), EC 6.3.2.8
   ATP + L-Alanine + UDP-MurNAc -> Phosphate + H+ + ADP + UDP-N-acetylmuramoyl-L-alanine  (cytosol)
   Genes: QQR32790_1
   MetaNetX MNXR105039

4. UDP-N-acetylmuramoyl-L-alanine:D-glutamate ligase(ADP-forming) (rxn02008_c0), EC 6.3.2.9
   ATP + D-Glutamate + UDP-N-acetylmuramoyl-L-alanine -> Phosphate + H+ + ADP + UDP-N-acetylmuramoyl-L-alanyl-D-glutamate  (cytosol)
   Genes: QQR32786_1
   KEGG R02783; MetaNetX MNXR105038

5. UDP-N-acetylmuramoyl-L-alanyl-D-glutamate:(L)-meso-2,6-diaminoheptanedioate gamma-ligase (ADP-forming) (rxn02011_c0), EC 6.3.2.13
   ATP + meso-2,6-Diaminopimelate + UDP-N-acetylmuramoyl-L-alanyl-D-glutamate -> Phosphate + H+ + ADP + UDP-N-acetylmuramoyl-L-alanyl-D-gamma-glutamyl-meso-2-6-diaminopimelate  (cytosol)
   Genes: QQR32783_1
   KEGG R02788; MetaNetX MNXR107722

6. UDP-N-acetylmuramoyl-L-alanyl-D-glutamyl-meso-2,6-diaminoheptanedioate:D-alanyl-D-alanine ligase(ADP-forming) (rxn03164_c0), EC 6.3.2.10
   ATP + Ala-Ala + UDP-N-acetylmuramoyl-L-alanyl-D-gamma-glutamyl-meso-2-6-diaminopimelate -> Phosphate + H+ + ADP + UDP-N-acetylmuramoyl-L-alanyl-D-glutamyl-6-carboxy-L-lysyl-D-alanyl- D-alanine  (cytosol)
   Genes: QQR32784_1
   KEGG R04617; MetaNetX MNXR109004

7. UDP-N-acetylmuramoyl-L-alanyl-gamma-D-glutamyl-meso-2,6-diaminopimeloyl-D-alanyl-D-alanine:undecaprenyl-phosphate phospho-N-acetylmuramoyl-pentapeptide-transferase (rxn03904_c0), EC 2.7.8.13
   UDP-N-acetylmuramoyl-L-alanyl-D-glutamyl-6-carboxy-L-lysyl-D-alanyl- D-alanine + Undecaprenylphosphate <-> UMP + Undecaprenyl-diphospho-N-acetylmuramoyl-L-alanyl-D-glutamyl-meso-2-6-diaminopimeloyl-D-alanyl-D-alanine  (cytosol)
   Genes: QQR32785_1

8. UDPMurAc(oyl-L-Ala-D-gamma-Glu-L-Lys-D-Ala-D-Ala):undecaprenyl-phosphate phospho-N-acetylmuramoyl-pentapeptide-transferase (rxn03903_c0), EC 2.7.8.13
   Undecaprenylphosphate + UDPMurAc(oyl-L-Ala-D-gamma-Glu-L-Lys-D-Ala-D-Ala) <-> UMP + MurAc(oyl-L-Ala-D-gamma-Glu-L-Lys-D-Ala-D-Ala)-diphospho- undecaprenol  (cytosol)
   Genes: QQR32785_1

9. UDP-N-acetyl-D-glucosamine:N-acetyl-alpha-D-muramyl(oyl-L-Ala-gamma-D-Glu-L-Lys-D-Ala-D-Ala)-diphosphoundecaprenol 4-beta-N-acetylglucosaminlytransferase (rxn03933_c0), EC 2.4.1.227
   UDP-N-acetylglucosamine + MurAc(oyl-L-Ala-D-gamma-Glu-L-Lys-D-Ala-D-Ala)-diphospho- undecaprenol <-> UDP + Undecaprenyl-diphospho-N-acetylmuramoyl-(N-acetylglucosamine)-L-alanyl-gamma-D-glutamyl-L-lysyl-D-alanyl-D-alanine  (cytosol)
   Genes: QQR32789_1
   KEGG R05662, R06173; MetaNetX MNXR105036

10. UDP-N-acetyl-D-glucosamine:undecaprenyl-diphospho-N-acetylmuramoyl-L-alanyl-gamma-D-glutamyl-meso-2,6-diaminopimeloyl-D-alanyl-D-alanine 4-beta-N-acetylglucosaminlytransferase (rxn03408_c0), EC 2.4.1.227
   UDP-N-acetylglucosamine + Undecaprenyl-diphospho-N-acetylmuramoyl-L-alanyl-D-glutamyl-meso-2-6-diaminopimeloyl-D-alanyl-D-alanine <-> UDP + Undecaprenyl-diphospho-N-acetylmuramoyl--N-acetylglucosamine-L-ala-D-glu-meso-2-6-diaminopimeloyl-D-ala-D-ala  (cytosol)
   Genes: QQR32789_1

11. UDP-N-acetylmuramate:NADP+ oxidoreductase (rxn02285_c0), EC 1.3.1.98, 1.1.1.158
   H+ + NADPH + UDP-N-acetylglucosamine enolpyruvate -> NADP + UDP-MurNAc  (cytosol)
   Genes: QQR32790_1
   MetaNetX MNXR105041

12. D-AlanineD-Alanine ligase (ADP-forming) (rxn00851_c0), EC 6.3.2.4
   ATP + 2 D-Alanine -> Phosphate + H+ + ADP + Ala-Ala  (cytosol)
   Genes: QQR32791_1
   KEGG R01150; MetaNetX MNXR95678

13. UDP-N-acetylmuramoyl-L-alanyl-D-glutamyl-L-lysine:alanyl-D-alanine ligase (ADP-forming) (rxn03140_c0), EC 6.3.2.10
   ATP + Ala-Ala + UDP-N-acetylmuramoyl-L-alanyl-D-glutamyl-L-lysine -> Phosphate + H+ + ADP + UDP-N-acetylmuramoyl-L-alanyl-D-glutamyl-L-lysyl-D-alanyl-D-alanine  (cytosol)
   Genes: QQR32784_1